Alternate Carbon Metabolism in an organism or community that the file does not name
Subsystem of P2_A1 (Mvgnu/glyclact), a genome-scale metabolic model of an organism or community that the file does not name. It holds 204 reactions and 213 genes.
The model file names no subsystems; reactions are grouped by the subsystem or pathway that their identifiers have in BiGG, VMH, KEGG or MetaCyc, so a group may be only a fragment of its pathway.

reaction | equation | compartment | EC | gene rule | PMID
1,3-propanediol dehydrogenase | 3-Hydroxypropanal + H+ + NADPH <-> 1,3-Propanediol + NADP+ | cytosol | - | JBDKMCIM_02134 | -
2-dehydro-D-gluconate reductase (NADH) | 2-Dehydro-D-gluconate + H+ + NADH -> D-Gluconate + NAD+ | cytosol | - | JBDKMCIM_00723 | -
5-keto-D-gluconate 5-reductase | D-Gluconate + NAD+ <-> 5-Dehydro-D-gluconate + H+ + NADH | cytosol | - | JBDKMCIM_01086 | -
5-dehydro-D-gluconate reductase | 5-Dehydro-D-gluconate + H+ + NADPH -> D-Gluconate + NADP+ | cytosol | 1.1.1.69 | JBDKMCIM_00423 | -
Gluconokinase | ATP + D-Gluconate -> 6-Phospho-D-gluconate + ADP + H+ | cytosol | 2.7.1.12 | JBDKMCIM_01257 | -
Phosphogluconate phosphatase | 6-Phospho-D-gluconate + H2O -> D-Gluconate + Phosphate | cytosol | - | JBDKMCIM_00907 or JBDKMCIM_03784 | -
L-idonate 5-dehydrogenase | 5-Dehydro-D-gluconate + H+ + NADH <-> L-Idonate + NAD+ | cytosol | 1.1.1.264, 1.1.1.366 | - | -
2-dehydro-D-gluconate reductase (NADPH) | 2-Dehydro-D-gluconate + H+ + NADPH -> D-Gluconate + NADP+ | cytosol | 1.1.1.215 | JBDKMCIM_00723 | -
2hh24dd hydratase | 2-Hydroxyhepta-2-4-dienedioate + H2O -> 2,4-Dihydroxyhept-2-enedioate | cytosol | - | JBDKMCIM_03622 | -
2,4-dihydroxyhept-2-ene-1,7-dioic acid aldolase | 2,4-Dihydroxyhept-2-enedioate -> Pyruvate + Succinic semialdehyde | cytosol | 4.1.2.52 | JBDKMCIM_03623 | -
2-dehydro-3-deoxy-D-arabinonate Aldolase | 2-dehydro-3-deoxy-D-arabinonate <-> Glycolaldehyde + Pyruvate | cytosol | - | JBDKMCIM_02813 | -
2-dehydro-3-deoxy-6-phosphogalactonate aldolase | 2-Dehydro-3-deoxy-D-galactonate 6-phosphate <-> Glyceraldehyde 3-phosphate + Pyruvate | cytosol | 4.1.2.21, 4.1.2.55 | JBDKMCIM_00888 | -
Glyceraldehyde-3-phosphate phosphatase | Glyceraldehyde 3-phosphate + H2O -> D-Glyceraldehyde + Phosphate | cytosol | - | JBDKMCIM_03359 | -
Alcohol dehydrogenase (glycerol) | D-Glyceraldehyde + H+ + NADH <-> Glycerol + NAD+ | cytosol | 1.1.1.21, 1.1.1.72 | JBDKMCIM_00892 or JBDKMCIM_01763 or JBDKMCIM_01843 or JBDKMCIM_02480 | -
Glycerol dehydrogenase | Glycerol + NAD+ -> Dihydroxyacetone + H+ + NADH | cytosol | 1.1.1.6 | JBDKMCIM_01451 or JBDKMCIM_03572 | -
Dihydroxyacetone phosphotransferase | Dihydroxyacetone + Phosphoenolpyruvate -> Dihydroxyacetone phosphate + Pyruvate | cytosol | 2.7.1.121 | (JBDKMCIM_01963 and JBDKMCIM_01964) or (JBDKMCIM_01963 and JBDKMCIM_01964 and JBDKMCIM_04202) | -
Alkaline phosphatase | Dihydroxyacetone phosphate + H2O -> Dihydroxyacetone + Phosphate | cytosol | 3.1.3.1, 3.1.3.2 | JBDKMCIM_03784 or JBDKMCIM_04018 | -
L-fuculose 1-phosphate aldolase | L-Fuculose 1-phosphate <-> Dihydroxyacetone phosphate + L-Lactaldehyde | cytosol | 4.1.2.17 | JBDKMCIM_03920 | -
Glycerol-3-phosphate dehydrogenase (NADP) | Glycerol 3-phosphate + NADP+ <-> Dihydroxyacetone phosphate + H+ + NADPH | cytosol | 1.1.1.94 | JBDKMCIM_00776 | -
Rhamnulose-1-phosphate aldolase | L-Rhamnulose 1-phosphate <-> Dihydroxyacetone phosphate + L-Lactaldehyde | cytosol | 4.1.2.19 | JBDKMCIM_03532 | -
Tagatose-bisphosphate aldolase | D-Tagatose 1,6-biphosphate <-> Dihydroxyacetone phosphate + Glyceraldehyde 3-phosphate | cytosol | 4.1.2.40 | JBDKMCIM_03235 or (JBDKMCIM_04251 and JBDKMCIM_04258) | -
Lacaldehyde reductase (S-propane-1,2-diol forming) | H+ + L-Lactaldehyde + NADH <-> (S)-Propane-1,2-diol + NAD+ | cytosol | 1.1.1.77 | JBDKMCIM_03921 | -
Lacaldehyde reductase (S-propane-1,2-diol forming) | H+ + L-Lactaldehyde + NADPH -> (S)-Propane-1,2-diol + NADP+ | cytosol | - | - | -
Glycerol kinase | ATP + Glycerol -> ADP + Glycerol 3-phosphate + H+ | cytosol | 2.7.1.30 | JBDKMCIM_03555 | -
Glycerol-3-phosphatase | Glycerol 3-phosphate + H2O -> Glycerol + Phosphate | cytosol | 3.1.3.2, 3.1.3.21 | JBDKMCIM_01517 or JBDKMCIM_03397 | -
2-Inosose dehydratase | 2-Inosose -> D-2,3-Diketo 4-deoxy-epi-inositol + H2O | cytosol | 4.2.1.44 | JBDKMCIM_02021 | -
3-hydroxycinnamate hydroxylase | 3-hydroxycinnamic acid + H+ + NADH + O2 -> 2,3-dihydroxicinnamic acid + H2O + NAD+ | cytosol | 1.14.13.127 | - | -
2,3-dihydroxycinnamate 1,2-dioxygenase | 2,3-dihydroxicinnamic acid + O2 -> H+ + 2-hydroxy-6-ketononatrienedioate | cytosol | 1.13.11.16 | - | -
2-hydroxy-6-ketononotrienedioate hydrolase | H2O + 2-hydroxy-6-ketononatrienedioate -> Fumarate + H+ + 2-Oxopent-4-enoate | cytosol | 3.7.1.14 | - | -
2-oxopent-4-enoate hydratase | H2O + 2-Oxopent-4-enoate -> 4-Hydroxy-2-oxopentanoate | cytosol | 4.2.1.80 | JBDKMCIM_03622 | -
4-hydroxy-2-oxopentanoate aldolase | 4-Hydroxy-2-oxopentanoate -> Acetaldehyde + Pyruvate | cytosol | 4.1.2.n4, 4.1.3.39 | - | -
Aldehyde dehydrogenase (acetaldehyde, NAD) | Acetaldehyde + H2O + NAD+ -> Acetate + 2 H+ + NADH | cytosol | 1.2.1.3, 1.2.1.5 | JBDKMCIM_01156 or JBDKMCIM_03645 | -
Aldehyde dehydrogenase (acetaldehyde, NADP) | Acetaldehyde + H2O + NADP+ -> Acetate + 2 H+ + NADPH | cytosol | 1.2.1.-, 1.2.1.4, 1.2.1.5 | JBDKMCIM_00494 or JBDKMCIM_00759 or JBDKMCIM_01156 or JBDKMCIM_02134 or JBDKMCIM_02476 or JBDKMCIM_04214 | -
3-(3-hydroxy-phenyl)propionate hydroxylase | 3-(3-hydroxy-phenyl)propionate + H+ + NADH + O2 -> 3-(2,3-Dihydroxyphenyl)propanoate + H2O + NAD+ | cytosol | 1.14.13.127 | - | -
2,3-dihydroxypheylpropionate 1,2-dioxygenase | 3-(2,3-Dihydroxyphenyl)propanoate + O2 -> H+ + 2-Hydroxy-6-oxonona-2,4-diene-1,9-dioate | cytosol | 1.13.11.16 | - | -
2-hydroxy-6-ketonona-2,4-dienedioic acid hydrolase | H2O + 2-Hydroxy-6-oxonona-2,4-diene-1,9-dioate -> H+ + 2-Oxopent-4-enoate + Succinate | cytosol | 3.7.1.14 | - | -
Alpha-amylase | 1,4-alpha-D-glucan -> Maltohexaose | cytosol | - | JBDKMCIM_03949 | -
Amylomaltase (maltohexaose) | Maltose + Maltohexaose -> D-Glucose + Maltoheptaose | cytosol | 2.4.1.25 | JBDKMCIM_01242 | -
Xylose isomerase | D-Glucose <-> D-Fructose | cytosol | 5.3.1.5 | JBDKMCIM_00736 | -
Hexokinase (D-fructose:ATP) | ATP + D-Fructose -> ADP + D-Fructose 6-phosphate + H+ | cytosol | 2.7.1.1, 2.7.1.4 | JBDKMCIM_00607 or JBDKMCIM_01112 or JBDKMCIM_01865 or JBDKMCIM_03234 | -
Allulose 6-phosphate epimerase | Allulose 6-phosphate <-> D-Fructose 6-phosphate | cytosol | 5.1.3.- | JBDKMCIM_03242 | -
D-fructose 6-phosphate phosphatase | D-Fructose 6-phosphate + H2O -> D-Fructose + Phosphate | cytosol | - | JBDKMCIM_00891 or JBDKMCIM_03397 or JBDKMCIM_03784 or JBDKMCIM_03989 or JBDKMCIM_04371 | -
Mannitol-1-phosphate 5-dehydrogenase | D-Mannitol 1-phosphate + NAD+ <-> D-Fructose 6-phosphate + H+ + NADH | cytosol | 1.1.1.17 | JBDKMCIM_00767 | -
Mannose-6-phosphate isomerase | D-Mannose 6-phosphate <-> D-Fructose 6-phosphate | cytosol | 5.3.1.8 | JBDKMCIM_00216 or JBDKMCIM_01103 or JBDKMCIM_03881 or JBDKMCIM_04326 | -
Sorbitol-6-phosphate dehydrogenase | NAD+ + D-Sorbitol 6-phosphate <-> D-Fructose 6-phosphate + H+ + NADH | cytosol | 1.1.1.140 | JBDKMCIM_00954 | -
Maltodextrin glucosidase (maltoheptaose) | H2O + Maltoheptaose -> D-Glucose + Maltohexaose | cytosol | 3.2.1.20 | JBDKMCIM_00600 or JBDKMCIM_03401 | -
Maltodextrin glucosidase (maltohexaose) | H2O + Maltohexaose -> D-Glucose + Maltopentaose | cytosol | 3.2.1.20 | JBDKMCIM_00600 or JBDKMCIM_03401 | -
Amylomaltase (maltopentaose) | Maltose + Maltopentaose -> D-Glucose + Maltohexaose | cytosol | 2.4.1.25 | JBDKMCIM_01242 | -
Maltodextrin phosphorylase (maltohexaose) | Maltohexaose + Phosphate <-> D-Glucose 1-phosphate + Maltopentaose | cytosol | 2.4.1.1 | JBDKMCIM_01243 | -
Maltodextrin phosphorylase (maltopentaose) | Maltopentaose + Phosphate <-> D-Glucose 1-phosphate + Maltotetraose | cytosol | 2.4.1.1 | JBDKMCIM_01243 | -
Maltodextrin phosphorylase (maltoheptaose) | Maltoheptaose + Phosphate <-> D-Glucose 1-phosphate + Maltohexaose | cytosol | 2.4.1.1 | JBDKMCIM_01243 | -
Phosphoglucomutase | D-Glucose 1-phosphate <-> D-Glucose 6-phosphate | cytosol | 5.4.2.2, 5.4.2.5, 5.4.2.8 | JBDKMCIM_01530 or JBDKMCIM_01642 or JBDKMCIM_03784 | -
Fructoselysine phosphate deglycase | Fructoselysine Phosphate + H2O <-> D-Glucose 6-phosphate + L-Lysine | cytosol | - | - | -
Alpha,alpha-trehalose-phosphate synthase (UDP-forming) | D-Glucose 6-phosphate + UDPglucose -> H+ + Alpha,alpha'-Trehalose 6-phosphate + UDP | cytosol | 2.4.1.15 | JBDKMCIM_03891 | -
Trehalose-6-phosphate hydrolase | H2O + Alpha,alpha'-Trehalose 6-phosphate -> D-Glucose 6-phosphate + D-Glucose | cytosol | 3.2.1.122, 3.2.1.93 | JBDKMCIM_02798 | -
Trehalose-phosphatase | H2O + Alpha,alpha'-Trehalose 6-phosphate -> Phosphate + Trehalose | cytosol | 3.1.3.12 | JBDKMCIM_01643 or JBDKMCIM_02260 or JBDKMCIM_03892 | -
Maltose trehalose isomerase | Trehalose <-> Maltose | cytosol | 5.4.99.16 | JBDKMCIM_02470 | -
Amylomaltase (maltotriose) | Maltose + Maltotriose -> D-Glucose + Maltotetraose | cytosol | 2.4.1.25 | JBDKMCIM_01242 | -
Amylomaltase (maltotetraose) | Maltose + Maltotetraose -> D-Glucose + Maltopentaose | cytosol | 2.4.1.25 | JBDKMCIM_01242 | -
Maltodextrin glucosidase (maltopentaose) | H2O + Maltopentaose -> D-Glucose + Maltotetraose | cytosol | 3.2.1.20, 3.2.1.74 | JBDKMCIM_00600 or JBDKMCIM_03401 | -
Maltodextrin glucosidase (maltotetraose) | H2O + Maltotetraose -> D-Glucose + Maltotriose | cytosol | - | JBDKMCIM_00600 or JBDKMCIM_03401 | -
Maltodextrin glucosidase (maltotriose) | H2O + Maltotriose -> D-Glucose + Maltose | cytosol | 3.2.1.20 | JBDKMCIM_00600 or JBDKMCIM_03401 | -
Maltooligosyltrehalose synthase (maltotetraose) | Maltotetraose -> Maltosyltrehalose | cytosol | - | JBDKMCIM_01886 | -
Maltooligosyltrehalose trehalohydrolase (maltosyltrehalose) | H2O + Maltosyltrehalose -> Maltose + Trehalose | cytosol | - | JBDKMCIM_01885 | -
Alpha,alpha-trehalase | H2O + Trehalose -> 2 D-Glucose | cytosol | 3.2.1.28 | JBDKMCIM_01340 | -
TREP | Phosphate + Trehalose -> D-Glucose 1-phosphate + D-Glucose | cytosol | - | JBDKMCIM_01643 | -
UDPglucose--hexose-1-phosphate uridylyltransferase | Alpha-D-Galactose 1-phosphate + UDPglucose <-> D-Glucose 1-phosphate + UDPgalactose | cytosol | 2.7.7.12 | JBDKMCIM_04801 | -
UDPglucose 4-epimerase | UDPglucose <-> UDPgalactose | cytosol | 5.1.3.2 | JBDKMCIM_00207 or JBDKMCIM_00208 or JBDKMCIM_04005 or JBDKMCIM_04060 or JBDKMCIM_04802 | -
Maltooligosyltrehalose synthase (maltopentaose) | Maltopentaose -> Maltotriosyltrehalose | cytosol | - | JBDKMCIM_01886 | -
Maltooligosyltrehalose trehalohydrolase (maltotriosyltrehalose) | H2O + Maltotriosyltrehalose -> Maltotriose + Trehalose | cytosol | - | JBDKMCIM_01885 | -
Maltooligosyltrehalose synthase (maltohexaose) | Maltohexaose -> Maltotetraosyltrehalose | cytosol | - | JBDKMCIM_01886 | -
Maltooligosyltrehalose trehalohydrolase (maltotetraosyltrehalose) | H2O + Maltotetraosyltrehalose -> Maltotetraose + Trehalose | cytosol | - | JBDKMCIM_01885 | -
Maltooligosyltrehalose synthase (maltoheptaose) | Maltoheptaose -> Maltopentaosyltrehalose | cytosol | - | JBDKMCIM_01886 | -
Maltooligosyltrehalose trehalohydrolase (maltopentaosyltrehalose) | H2O + Maltopentaosyltrehalose -> Maltopentaose + Trehalose | cytosol | - | JBDKMCIM_01885 | -
Alpha-amylase (periplasm) | 1,4-alpha-D-glucan -> Maltohexaose | periplasm | - | JBDKMCIM_00742 | -
Arbutin 6-phosphate glucohydrolase | Arbutin 6-phosphate + H2O -> D-Glucose 6-phosphate + Hydroquinone | cytosol | 3.2.1.86 | JBDKMCIM_00966 or JBDKMCIM_01073 or JBDKMCIM_01131 or JBDKMCIM_02007 | -
N-acetylmuramate 6-phosphate hydrolase | N-acetylmuramate 6-phosphate + H2O -> N-Acetyl-D-glucosamine 6-phosphate + D-Lactate | cytosol | 4.2.1.126 | JBDKMCIM_02084 | -
N-acetylglucosamine-6-phosphate deacetylase | N-Acetyl-D-glucosamine 6-phosphate + H2O -> Acetate + D-Glucosamine 6-phosphate | cytosol | 3.5.1.25 | JBDKMCIM_01519 or JBDKMCIM_04256 | -
Glucosamine-6-phosphate deaminase | D-Glucosamine 6-phosphate + H2O -> D-Fructose 6-phosphate + Ammonium | cytosol | 3.5.99.6 | JBDKMCIM_01520 or JBDKMCIM_04257 | -
N-acetylmannosamine 6-phosphate epimerase | N-Acetyl-D-mannosamine 6-phosphate <-> N-Acetyl-D-glucosamine 6-phosphate | cytosol | 5.1.3.9 | JBDKMCIM_01012 | -
Aldehyde dehydrogenase (phenylacetaldehyde, NAD) | H2O + NAD+ + Phenylacetaldehyde <-> 2 H+ + NADH + Phenylacetic acid | cytosol | 1.2.1.39, 1.2.1.5 | JBDKMCIM_02552 | -
Phenylacetate-CoA ligase | ATP + CoA + Phenylacetic acid -> AMP + Phenylacetyl-CoA + Diphosphate | cytosol | 6.2.1.30 | JBDKMCIM_02538 or JBDKMCIM_04064 | -
Ring 1,2-phenylacetyl-CoA epoxidase (NADPH) | H+ + NADPH + O2 + Phenylacetyl-CoA -> H2O + NADP+ + Ring 1,2-epoxyphenylacetyl-CoA | cytosol | - | JBDKMCIM_02544 and JBDKMCIM_02545 and JBDKMCIM_02546 and JBDKMCIM_02547 and JBDKMCIM_02548 | -
Ring 1,2-epoxyphenylacetyl-CoA isomerase (oxepin-CoA forming) | Ring 1,2-epoxyphenylacetyl-CoA <-> 2-oxepin-2(3H)-ylideneacetyl-CoA | cytosol | - | JBDKMCIM_02542 | -
Oxepin-CoA hydrolase/ 3-oxo-5,6-dehydrosuberyl-CoA semialdehyde dehydrogenase (NADP+) | 2-oxepin-2(3H)-ylideneacetyl-CoA + 2 H2O + NADP+ -> 3-oxo-5,6-dehydrosuberyl-CoA + 2 H+ + NADPH | cytosol | - | JBDKMCIM_02549 | -
3-oxo-5,6-dehydrosuberyl-CoA thiolase | 3-oxo-5,6-dehydrosuberyl-CoA + CoA -> 2,3-dehydroadipyl-CoA + Acetyl-CoA | cytosol | 2.3.1.223 | JBDKMCIM_02539 and JBDKMCIM_02542 | -
2,3-dehydroadipyl-CoA hydratase | 2,3-dehydroadipyl-CoA + H2O <-> (3S)-3-Hydroxyadipyl-CoA | cytosol | 4.2.1.17 | JBDKMCIM_01671 or JBDKMCIM_02543 or JBDKMCIM_04034 or JBDKMCIM_04390 | -
3-hydroxyadipyl-CoA dehydrogenase (NAD+) | (3S)-3-Hydroxyadipyl-CoA + NAD+ <-> H+ + NADH + 3-Oxoadipyl-CoA | cytosol | 1.1.1.157, 1.1.1.35 | JBDKMCIM_02541 | -
Acetyl-CoA:butyrate-CoA transferase | Acetyl-CoA + Butyrate (n-C4:0) -> Acetate + Butanoyl-CoA | cytosol | 2.8.3.8 | JBDKMCIM_03384 | -
Acetyl-CoA:hexanoate-CoA transferase | Acetyl-CoA + Hexanoate (n-C6:0) -> Acetate + Hexanoyl-CoA (n-C6:0CoA) | cytosol | 2.8.3.8 | JBDKMCIM_03384 | -
Phenylacetyl-CoA thioesterase | H2O + Phenylacetyl-CoA -> CoA + H+ + Phenylacetic acid | cytosol | - | JBDKMCIM_02540 | -
Aldehyde dehydrogenase (propanal, NADP) | H2O + NADP+ + Propanal -> 2 H+ + NADPH + Propionate (n-C3:0) | cytosol | - | JBDKMCIM_00759 or JBDKMCIM_02134 or JBDKMCIM_04214 | -
Acetate-CoA ligase (ADP-forming) | ATP + CoA + Propionate (n-C3:0) -> ADP + Phosphate + Propanoyl-CoA | cytosol | 6.2.1.13 | JBDKMCIM_03227 | -
Propanoyl-CoA:NADP+ 2-oxidoreductase | NADP+ + Propanoyl-CoA <-> H+ + NADPH + Propenoyl-CoA | cytosol | 1.3.1.-, 1.3.1.84 | JBDKMCIM_04659 | -
Phosphate acetyltransferase | Phosphate + Propanoyl-CoA -> CoA + Propanoyl phosphate | cytosol | 2.3.1.222, 2.3.1.8 | JBDKMCIM_03993 | -
Propionate kinase | ADP + Propanoyl phosphate <-> ATP + Propionate (n-C3:0) | cytosol | 2.7.2.15 | JBDKMCIM_02260 or JBDKMCIM_03892 or JBDKMCIM_03992 | -
Aldehyde dehydrogenase (butanal, NAD) | Butanal + H2O + NAD+ -> Butyrate (n-C4:0) + 2 H+ + NADH | cytosol | - | - | -
Allose kinase | D-Allose + ATP -> ADP + D-Allose 6-phosphate + H+ | cytosol | 2.7.1.55 | JBDKMCIM_03241 | -
Allose 6-phosphate isomerase | D-Allose 6-phosphate <-> Allulose 6-phosphate | cytosol | 5.3.1.6 | JBDKMCIM_03247 | -
Allantoate amidohydrolase | Allantoate + 2 H2O + 2 H+ -> CO2 + 2 Ammonium + (-)-Ureidoglycolate | cytosol | 3.5.3.9 | JBDKMCIM_03018 | -
Altronate hydrolase | D-Altronate -> 2-Dehydro-3-deoxy-D-gluconate + H2O | cytosol | 4.2.1.7 | JBDKMCIM_02241 | -
2-dehydro-3-deoxygluconokinase | 2-Dehydro-3-deoxy-D-gluconate + ATP -> 2-Dehydro-3-deoxy-D-gluconate 6-phosphate + ADP + H+ | cytosol | 2.7.1.178, 2.7.1.45 | JBDKMCIM_00721 or JBDKMCIM_01351 | -
N-acetyl-D-mannosamine kinase | N-Acetyl-D-mannosamine + ATP -> N-Acetyl-D-mannosamine 6-phosphate + ADP + H+ | cytosol | 2.7.1.60 | JBDKMCIM_00219 | -
L-fucose isomerase | D Arabinose <-> D-Ribulose | cytosol | 5.3.1.3 | JBDKMCIM_03918 | -
L-arabinose isomerase | L-Arabinose <-> L-Ribulose | cytosol | 5.3.1.4, 5.3.1.5 | JBDKMCIM_04828 | -
L-ribulokinase (L-ribulose) | ATP + L-Ribulose -> ADP + H+ + L-Ribulose 5-phosphate | cytosol | 2.7.1.16 | JBDKMCIM_04829 | -
L-ribulose-phosphate 4-epimerase | L-Ribulose 5-phosphate <-> D-Xylulose 5-phosphate | cytosol | 5.1.3.4 | JBDKMCIM_00753 or JBDKMCIM_02734 or JBDKMCIM_04827 | -
Arginine deiminase | L-Arginine + H2O -> L-Citrulline + Ammonium | cytosol | 3.5.3.6 | JBDKMCIM_02811 | -
L-ascorbate 6-phosphate lactonase | L-ascorbate-6-phosphate + H2O -> 3-keto-L-gulonate-6-phosphate + H+ | cytosol | 3.1.1.- | JBDKMCIM_02728 | -
3-keto-L-gulonate 6-phosphate decarboxylase | 3-keto-L-gulonate-6-phosphate + H+ -> CO2 + L-Xylulose 5-phosphate | cytosol | 4.1.1.85 | JBDKMCIM_00751 or JBDKMCIM_02732 | -
L-xylulose 5-phosphate 3-epimerase | L-Xylulose 5-phosphate -> L-Ribulose 5-phosphate | cytosol | 5.-.-.-, 5.1.3.22 | JBDKMCIM_00752 or JBDKMCIM_02733 | -
6-phospho-beta-glucosidase | 6-Phospho-beta-D-glucosyl-(1,4)-D-glucose + H2O -> D-Glucose 6-phosphate + D-Glucose | cytosol | - | JBDKMCIM_00966 or JBDKMCIM_01073 or JBDKMCIM_02007 or JBDKMCIM_03352 or JBDKMCIM_03406 | -
3,5-cyclic-nucleotide phosphodiesterase | Cyclic diguanosine monophosphate + H2O -> 5-Phosphoguanylyl(3->5)guanosine + H+ | cytosol | - | JBDKMCIM_00253 or JBDKMCIM_00268 or JBDKMCIM_00376 or JBDKMCIM_00644 or JBDKMCIM_01350 or JBDKMCIM_01354 or JBDKMCIM_01670 or JBDKMCIM_01910 or JBDKMCIM_02012 or JBDKMCIM_02075 or JBDKMCIM_02355 or JBDKMCIM_03215 or JBDKMCIM_03901 or JBDKMCIM_04150 | -
Cytidine hydrolase | Cytidine + H2O -> Cytosine + D-Ribose | cytosol | 3.2.2.3, 3.2.2.8 | JBDKMCIM_01497 | -
Ribokinase | ATP + D-Ribose -> ADP + H+ + Alpha-D-Ribose 5-phosphate | cytosol | 2.7.1.15 | JBDKMCIM_00936 | -
Phosphopentomutase | Alpha-D-Ribose 1-phosphate <-> Alpha-D-Ribose 5-phosphate | cytosol | 5.4.2.2, 5.4.2.7 | JBDKMCIM_04421 | -
Ribose 5-phosphate phosphatase | H2O + Alpha-D-Ribose 5-phosphate -> Phosphate + D-Ribose | cytosol | - | JBDKMCIM_00891 or JBDKMCIM_01517 or JBDKMCIM_03397 or JBDKMCIM_03784 or JBDKMCIM_03989 | -
2-Deoxy-5-Keto-D-gluconate kinase | ATP + 2-Deoxy-5-keto-D-gluconic acid -> ADP + 2-Deoxy-5-keto-D-gluconic acid 6-phosphate + H+ | cytosol | 2.7.1.92 | JBDKMCIM_02020 or JBDKMCIM_02022 | -
2-Deoxy-5-keto-D-gluconate 6-phosphate aldolase | 2-Deoxy-5-keto-D-gluconic acid 6-phosphate -> Dihydroxyacetone phosphate + Malonate semialdehyde | cytosol | 4.1.2.29 | - | -
2,3-diaminopropionate amonnia lyase | 2,3-diaminopropionate + H2O + H+ -> 2 Ammonium + Pyruvate | cytosol | 4.3.1.15 | - | -
Diacetylchitobiose-6-phosphate hydrolase | Diacetylchitobiose-6-phosphate + H2O -> N-Acetyl-D-glucosamine 6-phosphate + N-Acetyl-D-glucosamine | cytosol | - | JBDKMCIM_03352 | -
2,5-diketo-D-gluconate reductase | 2,5-diketo-D-gluconate + H+ + NADPH -> 2-Dehydro-L-gulonate + NADP+ | cytosol | - | JBDKMCIM_00698 or JBDKMCIM_02135 | -
2-Dehydro-L-gulonate reductase to gluconate (NADH) | 2-Dehydro-L-gulonate + H+ + NADH -> D-Gluconate + NAD+ | cytosol | - | JBDKMCIM_00723 | -
2-Dehydro-L-gulonate reductase to gluconate (NADPH) | 2-Dehydro-L-gulonate + H+ + NADPH -> D-Gluconate + NADP+ | cytosol | - | JBDKMCIM_00723 | -
2-dehydro-L-gulonate reductase (NADH) | 2-Dehydro-L-gulonate + H+ + NADH -> L-Idonate + NAD+ | cytosol | - | JBDKMCIM_00723 | -
2-dehydro-L-gulonate reductase (NADPH) | 2-Dehydro-L-gulonate + H+ + NADPH -> L-Idonate + NADP+ | cytosol | - | JBDKMCIM_00723 | -
2,5-diketo-D-gluconate reductase (NADH) | 2,5-diketo-D-gluconate + H+ + NADH -> 5-Dehydro-D-gluconate + NAD+ | cytosol | - | JBDKMCIM_00723 | -
2,5-diketo-D-gluconate reductase (NADPH) | 2,5-diketo-D-gluconate + H+ + NADPH -> 5-Dehydro-D-gluconate + NADP+ | cytosol | 1.1.1.215 | JBDKMCIM_00723 | -
D(-)-tartrate dehydratase | D-tartrate -> H2O + Oxaloacetate | cytosol | 4.2.1.81 | JBDKMCIM_00012 or JBDKMCIM_01010 or JBDKMCIM_03882 | -
D-xylonate dehydratase | D-Xylonate <-> 2-dehydro-3-deoxy-D-arabinonate + H2O | cytosol | - | JBDKMCIM_02814 | -
D-fructose 1-phosphate phosphatase | D-Fructose 1-phosphate + H2O -> D-Fructose + Phosphate | cytosol | - | JBDKMCIM_00891 or JBDKMCIM_03397 or JBDKMCIM_03784 or JBDKMCIM_03989 | -
L-fucose isomerase | L-Fucose <-> L-fuculose | cytosol | 5.3.1.3 | JBDKMCIM_03918 | -
L-fuculokinase | ATP + L-fuculose -> ADP + L-Fuculose 1-phosphate + H+ | cytosol | 2.7.1.51 | JBDKMCIM_03917 | -
Beta-fructofuranosidase | H2O + Sucrose 6-phosphate -> D-Fructose + D-Glucose 6-phosphate | cytosol | 3.2.1.26 | JBDKMCIM_01868 or JBDKMCIM_03673 | -
Fructose-1-phosphate kinase | ATP + D-Fructose 1-phosphate -> ADP + D-Fructose 1,6-bisphosphate + H+ | cytosol | 2.7.1.56 | JBDKMCIM_00333 | -
Fructoselysine Kinase | ATP + Fructoselysine -> ADP + Fructoselysine Phosphate + H+ | cytosol | - | - | -
Glycerol-2-phosphate phosphatase | Glycerol 2-phosphate + H2O -> Glycerol + Phosphate | cytosol | 3.1.3.19 | JBDKMCIM_02066 | -
Glycerol 2-phosphate phosphatase (periplasmic) | Glycerol 2-phosphate + H2O -> Glycerol + Phosphate | periplasm | 3.1.3.19 | JBDKMCIM_00617 or JBDKMCIM_03208 | -
Galactarate dehydratase | D-Galactarate -> 5-Dehydro-4-deoxy-D-glucarate + H2O | cytosol | 4.2.1.42 | JBDKMCIM_04249 | -
5-dehydro-4-deoxyglucarate aldolase | 5-Dehydro-4-deoxy-D-glucarate -> 2-Hydroxy-3-oxopropanoate + Pyruvate | cytosol | 4.1.2.20 | JBDKMCIM_04247 | -
Hydroxypyruvate isomerase | Hydroxypyruvate <-> 2-Hydroxy-3-oxopropanoate | cytosol | 5.3.1.22 | JBDKMCIM_01645 | -
Tartronate semialdehyde reductase | 2-Hydroxy-3-oxopropanoate + H+ + NADH <-> (R)-Glycerate + NAD+ | cytosol | 1.1.1.60 | JBDKMCIM_04246 | -
L-galactonate oxidoreductase | L-Galactonate + NAD+ -> H+ + NADH + D-Tagaturonate | cytosol | 1.1.1. | - | -
Glucuronate isomerase (D-galacturonate) | D-Galacturonate <-> D-Tagaturonate | cytosol | 5.3.1.12 | JBDKMCIM_02242 | -
Tagaturonate reductase | D-Altronate + NAD+ <-> H+ + NADH + D-Tagaturonate | cytosol | 1.1.1.58 | JBDKMCIM_01915 | -
Galactonate dehydratase | D-Galactonate -> 2-Dehydro-3-deoxy-D-galactonate + H2O | cytosol | 4.2.1.140, 4.2.1.6 | JBDKMCIM_00887 | -
2-dehydro-3-deoxygalactonokinase | 2-Dehydro-3-deoxy-D-galactonate + ATP -> 2-Dehydro-3-deoxy-D-galactonate 6-phosphate + ADP + H+ | cytosol | 2.7.1.178, 2.7.1.58 | JBDKMCIM_00889 | -
Aldose-1-epimerase | Beta D-Galactose -> D-Galactose | periplasm | 5.1.3.3 | JBDKMCIM_04799 | -
A-galactosidase (melibiose) | H2O + Melibiose -> D-Galactose + D-Glucose | cytosol | 3.2.1.22 | JBDKMCIM_00600 or JBDKMCIM_03401 or JBDKMCIM_03529 | -
Galactokinase | ATP + D-Galactose <-> ADP + Alpha-D-Galactose 1-phosphate + H+ | cytosol | 2.7.1.6 | JBDKMCIM_00226 or JBDKMCIM_04800 | -
Glucarate dehydratase | D-Glucarate -> 5-Dehydro-4-deoxy-D-glucarate + H2O | cytosol | 4.2.1.40 | JBDKMCIM_01023 or JBDKMCIM_01024 | -
Galactitol-1-phosphate dehydrogenase | Galactitol 1-phosphate + NAD+ <-> H+ + NADH + D-Tagatose 6-phosphate | cytosol | 1.1.1.251 | JBDKMCIM_01646 or JBDKMCIM_04784 | -
Phosphofructokinase | ATP + D-Tagatose 6-phosphate -> ADP + H+ + D-Tagatose 1,6-biphosphate | cytosol | 2.7.1.11, 2.7.1.144, 2.7.1.56 | JBDKMCIM_03363 or JBDKMCIM_03546 | -
L-gulonate reductase | L-gulonate + 2 NAD+ -> D-Fructuronate + 2 NADH | cytosol | 1.1.1.380 | - | -
Glucuronate isomerase (D-glucuronate) | D-Glucuronate <-> D-Fructuronate | cytosol | 5.3.1.12 | JBDKMCIM_02242 | -
Mannonate oxidoreductase | D-Mannonate + NAD+ <-> D-Fructuronate + H+ + NADH | cytosol | 1.1.1.57 | JBDKMCIM_00339 or JBDKMCIM_04782 | -
3-phosphohydroxypyruvate phosphatase | 3-Phosphohydroxypyruvate + H2O -> Hydroxypyruvate + Phosphate | cytosol | - | JBDKMCIM_02878 | -
Hydroxypyruvate reductase (NADH) | H+ + Hydroxypyruvate + NADH -> (R)-Glycerate + NAD+ | cytosol | 1.1.1.26, 1.1.1.29, 1.1.1.81 | JBDKMCIM_00723 or JBDKMCIM_01331 or JBDKMCIM_02442 | -
Hydroxypyruvate reductase (NADPH) | H+ + Hydroxypyruvate + NADPH -> (R)-Glycerate + NADP+ | cytosol | 1.1.1.79, 1.1.1.81 | JBDKMCIM_00723 or JBDKMCIM_01331 or JBDKMCIM_02442 | -
Ketoinositol reductase | 2-Inosose + H+ + NADPH -> Myo-Inositol + NADP+ | cytosol | - | JBDKMCIM_01260 or JBDKMCIM_02027 | -
Myo-Inositol:oxygen oxidoreductase | Myo-Inositol + O2 <-> D-Glucuronate + H2O + H+ | cytosol | 1.13.99.1 | - | -
B-galactosidase | H2O + Lactose -> D-Galactose + D-Glucose | cytosol | 3.2.1.108, 3.2.1.23 | JBDKMCIM_00535 or JBDKMCIM_03024 | -
B-galactosidase | H2O + Lactose -> D-Galactose + D-Glucose | periplasm | 3.2.1.108, 3.2.1.23 | JBDKMCIM_00303 | -
Lyxose isomerase | L-Lyxose -> L-Xylulose | cytosol | 5.3.1.- | JBDKMCIM_03533 | -
L-xylulokinase | ATP + L-Xylulose -> ADP + H+ + L-Xylulose 5-phosphate | cytosol | 2.7.1.53 | JBDKMCIM_00750 or JBDKMCIM_04829 | -
Malate decarboxylating oxidoreductase (decarboxylating) | D-Malate + NAD+ -> CO2 + NADH + Pyruvate | cytosol | 1.1.1.83 | - | -
2-O-alpha-mannosyl-6-phosphate-D-glycerate hydrolase | H2O + 2(alpha-D-Mannosyl-6-phosphate)-D-glycerate -> (R)-Glycerate + D-Mannose 6-phosphate | cytosol | 3.2.1.170 | JBDKMCIM_01556 | -
Mannose 6-phosphate phosphatase | H2O + D-Mannose 6-phosphate -> D-Mannose + Phosphate | cytosol | - | JBDKMCIM_00891 or JBDKMCIM_03359 or JBDKMCIM_03397 or JBDKMCIM_04371 | -
Phosphomannomutase | D-Mannose 1-phosphate <-> D-Mannose 6-phosphate | cytosol | 5.4.2.8 | JBDKMCIM_00229 | -
3-Methylbutanoyl-CoA:(acceptor) 2,3-oxidoreductase | FAD + Isovaleryl-CoA <-> 3-Methylbut-2-enoyl-CoA + FADH2 | cytosol | 1.3.8.4, 1.3.8.7, 1.3.99.10 | - | -
2-methylcitrate dehydratase | 2-Methylcitrate -> Cis-2-Methylaconitate + H2O | cytosol | 4.2.1.79 | - | -
2-methylisocitrate dehydratase | Cis-2-Methylaconitate + H2O <-> Methylisocitrate | cytosol | 4.2.1.99 | JBDKMCIM_02630 | -
1-O-Methyl-Beta-D-glucuronidase | H2O + 1-O-methyl-Beta-D-glucuronate -> D-Glucuronate + Methanol | cytosol | - | - | -
D-mannonate hydrolyase | D-Mannonate -> 2-Dehydro-3-deoxy-D-gluconate + H2O | cytosol | 4.2.1.8 | JBDKMCIM_00338 | -
2-Oxobutanoate formate lyase | 2-Oxobutanoate + CoA -> Formate + Propanoyl-CoA | cytosol | 2.3.1.54 | JBDKMCIM_04425 or (JBDKMCIM_02259 and JBDKMCIM_03070) or (JBDKMCIM_03069 and JBDKMCIM_03070) or (JBDKMCIM_02102 and JBDKMCIM_03069 and JBDKMCIM_03070) | -
Phosphoglycolate phosphatase | 2-Phosphoglycolate + H2O -> Glycolate + Phosphate | cytosol | 3.1.3.18 | JBDKMCIM_01213 | -
Glycolate oxidase | Glycolate + Menaquinone 8 -> Glyoxylate + Menaquinol 8 | cytosol | - | JBDKMCIM_04733 | -
Phosphopentomutase 2 (deoxyribose) | 2-Deoxy-D-ribose 1-phosphate <-> 2-Deoxy-D-ribose 5-phosphate | cytosol | 5.4.2.7 | JBDKMCIM_04421 | -
Deoxyribose-phosphate aldolase | 2-Deoxy-D-ribose 5-phosphate -> Acetaldehyde + Glyceraldehyde 3-phosphate | cytosol | 4.1.2.4 | JBDKMCIM_04423 | -
Phenylpropanoate Dioxygenase | H+ + NADH + O2 + Phenylpropanoate -> Cis-3-(3-carboxyethyl)-3,5-cyclohexadiene-1,2-diol + NAD+ | cytosol | 1.14.12.19 | JBDKMCIM_01168 | -
2,3-dihydroxyphenylpropionate dehydrogenase | Cis-3-(3-carboxyethyl)-3,5-cyclohexadiene-1,2-diol + NAD+ -> 3-(2,3-Dihydroxyphenyl)propanoate + H+ + NADH | cytosol | 1.3.1.87 | - | -
Ribose 1-phosphokinase | ATP + Alpha-D-Ribose 1-phosphate -> ADP + H+ + D-Ribose 1,5-bisphosphate | cytosol | - | - | -
Ribose-1,5-bisphosphokinase | ATP + D-Ribose 1,5-bisphosphate -> ADP + 5-Phospho-alpha-D-ribose 1-diphosphate | cytosol | 2.7.4.23 | JBDKMCIM_03251 | -
Ribose 5-phosphate phosphatase | H2O + Alpha-D-Ribose 5-phosphate -> Phosphate + D-Ribose | periplasm | - | JBDKMCIM_00617 or JBDKMCIM_03208 | -
L-rhamnose isomerase | L-Rhamnose <-> L-Rhamnulose | cytosol | 5.3.1.14 | JBDKMCIM_03533 | -
Rhamnulokinase | ATP + L-Rhamnulose -> ADP + H+ + L-Rhamnulose 1-phosphate | cytosol | 2.7.1.5 | JBDKMCIM_03534 | -
Ribulose-5-Phosphate Phosphatase | H2O + D-Ribulose 5-phosphate -> Phosphate + D-Ribulose | cytosol | - | JBDKMCIM_03989 | -
Sucrose hydrolyzing enzyme | H2O + Sucrose -> D-Fructose + D-Glucose | cytosol | 2.4.1.10, 2.4.1.4, 2.4.1.9, 3.2.1.10, 3.2.1.20, 3.2.1.26, 3.2.1.48 | JBDKMCIM_03671 or JBDKMCIM_03673 | -
D Tagatose 1 phosphate kinase | ATP + D-Tagatose-1-phosphate -> ADP + 3 H+ + D-Tagatose 1,6-biphosphate | cytosol | - | JBDKMCIM_03363 | -
Taurine dioxygenase | 2-Oxoglutarate + O2 + Taurine -> Aminoacetaldehyde + CO2 + H+ + Sulfite + Succinate | cytosol | 1.14.11.17 | JBDKMCIM_00632 | -
Alpha,alpha-trehalase (periplasm) | H2O + Trehalose -> 2 D-Glucose | periplasm | 3.2.1.28 | JBDKMCIM_02850 | -
UDP-N-acetyl-D-galactosamine pyrophosphohydrolase (periplasm) | H2O + UDP-N-acetyl-D-galactosamine -> N-Acetyl-D-galactosamine 1-phosphate + 2 H+ + UMP | periplasm | 3.6.1.45 | JBDKMCIM_00505 | -
N-acetyl-D-galactosamine 1-phosphatase (periplasm) | N-Acetyl-D-galactosamine 1-phosphate + H2O -> N-Acetyl-D-galactosamine + Phosphate | periplasm | 3.1.3.10 | - | -
UDP-N-acetyl-D-glucosamine pyrophosphohydrolase (periplasm) | H2O + UDP-N-acetyl-D-glucosamine -> N-Acetyl-D-glucosamine 1-phosphate + 2 H+ + UMP | periplasm | 3.6.1.45 | JBDKMCIM_00505 | -
N-acetyl-D-glucosamine 1-phosphatase (periplasm) | N-Acetyl-D-glucosamine 1-phosphate + H2O -> N-Acetyl-D-glucosamine + Phosphate | periplasm | 3.1.3.10 | - | -
UDPgalactose pyrophosphohydrolase | H2O + UDPgalactose -> Alpha-D-Galactose 1-phosphate + 2 H+ + UMP | periplasm | 3.6.1.45 | JBDKMCIM_00505 | -
D-galactose 1-phosphatase | Alpha-D-Galactose 1-phosphate + H2O -> D-Galactose + Phosphate | periplasm | 3.1.3.94 | JBDKMCIM_03033 | -
UDPglucose pyrophosphohydrolase | H2O + UDPglucose -> D-Glucose 1-phosphate + 2 H+ + UMP | periplasm | 3.6.1.45, 3.6.1.8, 3.6.1.9 | JBDKMCIM_00505 | -
UDP-D-glucuronate pyrophosphohydrolase (periplasm) | H2O + UDP-D-glucuronate -> D-Glucuronate 1-phosphate + 2 H+ + UMP | periplasm | - | JBDKMCIM_00505 | -
Glucuronate 1-phosphate phosphatase (periplasm) | D-Glucuronate 1-phosphate + H2O -> D-Glucuronate + Phosphate | periplasm | - | - | -
Uridine hydrolase | H2O + Uridine -> D-Ribose + Uracil | cytosol | 3.2.2.3 | JBDKMCIM_01497 | -
Acyl-CoA dehydrogenase (pentanoyl-CoA) | FAD + Pentanoyl-CoA <-> FADH2 + Pent-2-enoyl-CoA | cytosol | - | - | -
Xylose isomerase | D-Xylose <-> D-Xylulose | cytosol | 5.3.1.5 | JBDKMCIM_00736 | -
Xylulokinase | ATP + D-Xylulose -> ADP + H+ + D-Xylulose 5-phosphate | cytosol | 2.7.1.17 | JBDKMCIM_00735 or JBDKMCIM_04829 | -

Genes: JBDKMCIM_02134, JBDKMCIM_02813, JBDKMCIM_00723, JBDKMCIM_03622, JBDKMCIM_02021, JBDKMCIM_00423, JBDKMCIM_01086, JBDKMCIM_03949, JBDKMCIM_00742, JBDKMCIM_00966, JBDKMCIM_01073, JBDKMCIM_01131, JBDKMCIM_02007, JBDKMCIM_03227, JBDKMCIM_02084, JBDKMCIM_01519, JBDKMCIM_04256, JBDKMCIM_00892, JBDKMCIM_01763, JBDKMCIM_01843, JBDKMCIM_02480, JBDKMCIM_02552, JBDKMCIM_01156, JBDKMCIM_03645, JBDKMCIM_00494, JBDKMCIM_00759, JBDKMCIM_02476, JBDKMCIM_04214, JBDKMCIM_03784, JBDKMCIM_04018, JBDKMCIM_03241, JBDKMCIM_03247, JBDKMCIM_03018, JBDKMCIM_03242, JBDKMCIM_02241, JBDKMCIM_01242, JBDKMCIM_01012, JBDKMCIM_00219, JBDKMCIM_03918, JBDKMCIM_04828, JBDKMCIM_02811, JBDKMCIM_02728, JBDKMCIM_03352, JBDKMCIM_03406, JBDKMCIM_03384, JBDKMCIM_00253, JBDKMCIM_00268, JBDKMCIM_00376, JBDKMCIM_00644, JBDKMCIM_01350, JBDKMCIM_01354, JBDKMCIM_01670, JBDKMCIM_01910, JBDKMCIM_02012, JBDKMCIM_02075, JBDKMCIM_02355, JBDKMCIM_03215, JBDKMCIM_03901, JBDKMCIM_04150, JBDKMCIM_01497, JBDKMCIM_02020, JBDKMCIM_02022, JBDKMCIM_00889, JBDKMCIM_00721, JBDKMCIM_01351, JBDKMCIM_00888, JBDKMCIM_01671, JBDKMCIM_02543, JBDKMCIM_04034, JBDKMCIM_04390, JBDKMCIM_01963, JBDKMCIM_01964, JBDKMCIM_04202, JBDKMCIM_03623, JBDKMCIM_00698, JBDKMCIM_02135, JBDKMCIM_04423, JBDKMCIM_00012, JBDKMCIM_01010, JBDKMCIM_03882, JBDKMCIM_02814, JBDKMCIM_00891, JBDKMCIM_03397, JBDKMCIM_03989, JBDKMCIM_04371, JBDKMCIM_03917, JBDKMCIM_03920, JBDKMCIM_01868, JBDKMCIM_03673, JBDKMCIM_00333, JBDKMCIM_02066, JBDKMCIM_00617, JBDKMCIM_03208, JBDKMCIM_00776, JBDKMCIM_01517, JBDKMCIM_01520, JBDKMCIM_04257, JBDKMCIM_03033, JBDKMCIM_04249, JBDKMCIM_00887, JBDKMCIM_00226, JBDKMCIM_04800, JBDKMCIM_04799, JBDKMCIM_00600, JBDKMCIM_03401, JBDKMCIM_03529, JBDKMCIM_03359, JBDKMCIM_04247, JBDKMCIM_01023, JBDKMCIM_01024, JBDKMCIM_01646, JBDKMCIM_04784, JBDKMCIM_01451, JBDKMCIM_03572, JBDKMCIM_04733, JBDKMCIM_03555, JBDKMCIM_01257, JBDKMCIM_00907, JBDKMCIM_02242, JBDKMCIM_02541, JBDKMCIM_00607, JBDKMCIM_01112, JBDKMCIM_01865, JBDKMCIM_03234, JBDKMCIM_01645, JBDKMCIM_02878, JBDKMCIM_01331, JBDKMCIM_02442, JBDKMCIM_01260, JBDKMCIM_02027, JBDKMCIM_00751, JBDKMCIM_02732, JBDKMCIM_00535, JBDKMCIM_03024, JBDKMCIM_00303, JBDKMCIM_03921, JBDKMCIM_03533, JBDKMCIM_00767, JBDKMCIM_00216, JBDKMCIM_01103, JBDKMCIM_03881, JBDKMCIM_04326, JBDKMCIM_00339, JBDKMCIM_04782, JBDKMCIM_01556, JBDKMCIM_02630, JBDKMCIM_01243, JBDKMCIM_00338, JBDKMCIM_01885, JBDKMCIM_01886, JBDKMCIM_02470, JBDKMCIM_04425, JBDKMCIM_02259, JBDKMCIM_03070, JBDKMCIM_03069, JBDKMCIM_02102, JBDKMCIM_02549, JBDKMCIM_02539, JBDKMCIM_02542, JBDKMCIM_02544, JBDKMCIM_02545, JBDKMCIM_02546, JBDKMCIM_02547, JBDKMCIM_02548, JBDKMCIM_02538, JBDKMCIM_04064, JBDKMCIM_02540, JBDKMCIM_04659, JBDKMCIM_03363, JBDKMCIM_03546, JBDKMCIM_01213, JBDKMCIM_01530, JBDKMCIM_01642, JBDKMCIM_00229, JBDKMCIM_02260, JBDKMCIM_03892, JBDKMCIM_03992, JBDKMCIM_04421, JBDKMCIM_01168, JBDKMCIM_03993, JBDKMCIM_03251, JBDKMCIM_00936, JBDKMCIM_04829, JBDKMCIM_00753, JBDKMCIM_02734, JBDKMCIM_04827, JBDKMCIM_03534, JBDKMCIM_03532, JBDKMCIM_00954, JBDKMCIM_03671, JBDKMCIM_01915, JBDKMCIM_00632, JBDKMCIM_03235, JBDKMCIM_04251, JBDKMCIM_04258, JBDKMCIM_02798, JBDKMCIM_01643, JBDKMCIM_03891, JBDKMCIM_01340, JBDKMCIM_02850, JBDKMCIM_04246, JBDKMCIM_00505, JBDKMCIM_00207, JBDKMCIM_00208, JBDKMCIM_04005, JBDKMCIM_04060, JBDKMCIM_04802, JBDKMCIM_04801, JBDKMCIM_00752, JBDKMCIM_02733, JBDKMCIM_00736, JBDKMCIM_00735, JBDKMCIM_00750